AGORA2 Lactobacillus acidophilus NCFM: Lysine metabolism
Organism: Lactobacillus acidophilus NCFM
7 reactions and 7 genes.
Reactions are grouped by the subsystem they have in other AGORA2 strains.

1. Acetyl-L,L-diaminopimelate aminotransferase, EC 2.6.1.-
   2-Oxoglutarate + N6-Acetyl-LL-2,6-diaminoheptanedioate <-> N Acetyl L 2 amino 6 oxopimelate + L-glutamate  (cytoplasm)
   Genes: 272621.20.peg.830 or 272621.20.peg.904

2. N-acetyl-L,L-diaminopimelate deacetylase irreversible
   Water + N6-Acetyl-LL-2,6-diaminoheptanedioate -> LL-2,6-Diaminoheptanedioate + Acetate  (cytoplasm)
   Genes: 272621.20.peg.827

3. diaminopimelate epimerase, EC 5.1.1.7
   LL-2,6-Diaminoheptanedioate <-> meso-2,6-Diaminoheptanedioate  (cytoplasm)
   Genes: 272621.20.peg.823

4. diaminopimelate decarboxylase, EC 4.1.1.20
   meso-2,6-Diaminoheptanedioate + proton -> Carbon dioxide + L-lysine  (cytoplasm)
   Genes: 272621.20.peg.825

5. dihydrodipicolinate synthase, EC 4.3.3.7
   L-Aspartate 4-semialdehyde + Pyruvate -> 2,3-Dihydrodipicolinate + 2 Water + proton  (cytoplasm)
   Genes: 272621.20.peg.828

6. dihydrodipicolinate reductase (NADPH), EC 1.3.1.26
   2,3-Dihydrodipicolinate + proton + Nicotinamide adenine dinucleotide phosphate - reduced -> Nicotinamide adenine dinucleotide phosphate + 2,3,4,5-Tetrahydrodipicolinate  (cytoplasm)
   Genes: 272621.20.peg.829

7. L-2-Amino-6-oxopimelate conversion to 2,3,4,5-Tetrahydrodipicolinate (spontaneous)
   L-2-Amino-6-oxopimelate -> Water + proton + 2,3,4,5-Tetrahydrodipicolinate  (cytoplasm)

Genes: 272621.20.peg.830, 272621.20.peg.904, 272621.20.peg.827, 272621.20.peg.825, 272621.20.peg.823, 272621.20.peg.829, 272621.20.peg.828